One subsystem of Roseibacterium-elongatum (paromita98/RECONSTRUCTION-OF-GENOME-SCALE-METABOLIC-MODEL), a genome-scale metabolic model of Roseicyclus elongatus: 43 reactions and 5 genes.

1. Succinyl-CoA:acetyl-CoA C-acyltransferase, EC 2.3.1.174
   CoA + 3-Oxoadipyl-CoA => Acetyl-CoA + Succinyl-CoA  (cytosol)
   Genes: NZ_CP004372_1_2277660_2278862
   KEGG R00829; MetaNetX MNXR94967

2. (S)-3-Hydroxybutanoyl-CoA:NAD+ oxidoreductase, EC 1.1.1.35
   NAD + (S)-3-Hydroxybutyryl-CoA <=> H+ + NADH + Acetoacetyl-CoA  (cytosol)
   Genes: NZ_CP004372_1_2295859_2297715 or NZ_CP004372_1_3503063_3505222
   KEGG R01975; MetaNetX MNXR100541

3. Phenylacetate:CoA ligase, EC 6.2.1.30, 6.2.1.21
   ATP + CoA + PACT => PPi + 2 H+ + AMP + Phenylacetyl-CoA  (cytosol)
   KEGG R02539; MetaNetX MNXR102315

4. 3-Hydroxypropionyl-CoA hydro-lyase, EC 4.2.1.17
   3-Hydroxypropanoyl-CoA <=> H2O + Acrylyl-CoA  (cytosol)
   Genes: NZ_CP004372_1_2295820_2297709 or NZ_CP004372_1_3503042_3505219
   KEGG R03045; MetaNetX MNXR100691

5. 3-Hydroxyisopentyl-CoA hydro-lyase, EC 4.2.1.17
   3-Hydroxyisovaleryl-CoA <=> H2O + H+ + Dimethylacryloyl-CoA  (cytosol)
   Genes: NZ_CP004372_1_2295820_2297709 or NZ_CP004372_1_3503042_3505219
   KEGG R04137; MetaNetX MNXR97882

6. (S)-3-Hydroxydodecanoyl-CoA hydro-lyase, EC 4.2.1.17
   (S)-3-Hydroxydodecanoyl-CoA <=> H2O + (2E)-Dodecenoyl-CoA  (cytosol)
   Genes: NZ_CP004372_1_2295820_2297709 or NZ_CP004372_1_3503042_3505219
   KEGG R04170; MetaNetX MNXR97890

7. (2S,3S)-3-Hydroxy-2-methylbutanoyl-CoA hydro-liase, EC 4.2.1.17
   2-methyl-3-hydroxy-butyryl-CoA <=> H2O + Tiglyl-CoA  (cytosol)
   Genes: NZ_CP004372_1_2295820_2297709 or NZ_CP004372_1_3503042_3505219
   KEGG R04204; MetaNetX MNXR97894

8. Enoyl-CoA-hydratase-1, EC 4.2.1.17
   H2O + H+ + Tiglyl-CoA <=> 3-Hydroxy-2-methyl-butyryl-CoA  (cytosol)
   Genes: NZ_CP004372_1_2295820_2297709 or NZ_CP004372_1_3503042_3505219

9. (S)-3-Hydroxyisobutyryl-CoA hydro-lyase, EC 4.2.1.17
   H2O + Methacrylyl-CoA <=> (S)-3-Hydroxyisobutyryl-CoA  (cytosol)
   Genes: NZ_CP004372_1_2295820_2297709 or NZ_CP004372_1_3503042_3505219
   MetaNetX MNXR97885

10. (S)-3-Hydroxyhexadecanoyl-CoA:NAD+ oxidoreductase, EC 1.1.1.35
   NAD + (S)-3-Hydroxyhexadecanoyl-CoA <=> H+ + NADH + 3-Oxopalmitoyl-CoA  (cytosol)
   Genes: NZ_CP004372_1_2295859_2297715 or NZ_CP004372_1_3503063_3505222
   KEGG R04737; MetaNetX MNXR100548

11. (S)-3-Hydroxyhexadecanoyl-CoA hydro-lyase, EC 4.2.1.17
   (S)-3-Hydroxyhexadecanoyl-CoA <=> H2O + (2E)-Hexadecenoyl-CoA  (cytosol)
   Genes: NZ_CP004372_1_2295820_2297709 or NZ_CP004372_1_3503042_3505219
   KEGG R04738; MetaNetX MNXR97892

12. (S)-3-Hydroxydodecanoyl-CoA:NAD+ oxidoreductase, EC 1.1.1.35
   NAD + (S)-3-Hydroxydodecanoyl-CoA <=> H+ + NADH + 3-Oxododecanoyl-CoA  (cytosol)
   Genes: NZ_CP004372_1_2295859_2297715 or NZ_CP004372_1_3503063_3505222
   KEGG R04741; MetaNetX MNXR100546

13. (S)-Hydroxydecanoyl-CoA:NAD+ oxidoreductase, EC 1.1.1.35
   NAD + (S)-Hydroxydecanoyl-CoA <=> H+ + NADH + 3-Oxodecanoyl-CoA  (cytosol)
   Genes: NZ_CP004372_1_2295859_2297715 or NZ_CP004372_1_3503063_3505222
   KEGG R04743; MetaNetX MNXR100545

14. (S)-Hydroxydecanoyl-CoA hydro-lyase, EC 4.2.1.17
   (S)-Hydroxydecanoyl-CoA <=> H2O + (2E)-Decenoyl-CoA  (cytosol)
   Genes: NZ_CP004372_1_2295820_2297709 or NZ_CP004372_1_3503042_3505219
   KEGG R04744; MetaNetX MNXR97889

15. (S)-Hydroxyoctanoyl-CoA:NAD+ oxidoreductase, EC 1.1.1.35
   NAD + (S)-Hydroxyoctanoyl-CoA <=> H+ + NADH + 3-Oxooctanoyl-CoA  (cytosol)
   Genes: NZ_CP004372_1_2295859_2297715 or NZ_CP004372_1_3503063_3505222
   KEGG R04745; MetaNetX MNXR100544

16. (S)-Hydroxyoctanoyl-CoA hydro-lyase, EC 4.2.1.17
   (S)-Hydroxyoctanoyl-CoA <=> H2O + (2E)-Octenoyl-CoA  (cytosol)
   Genes: NZ_CP004372_1_2295820_2297709 or NZ_CP004372_1_3503042_3505219
   KEGG R04746; MetaNetX MNXR97888

17. (S)-Hydroxyhexanoyl-CoA:NAD+ oxidoreductase, EC 1.1.1.35
   NAD + (S)-Hydroxyhexanoyl-CoA <=> H+ + NADH + 3-Oxohexanoyl-CoA  (cytosol)
   Genes: NZ_CP004372_1_2295859_2297715 or NZ_CP004372_1_3503063_3505222
   KEGG R04748; MetaNetX MNXR100543

18. (S)-Hydroxyhexanoyl-CoA hydro-lyase, EC 4.2.1.17
   (S)-Hydroxyhexanoyl-CoA <=> H2O + (2E)-Hexenoyl-CoA  (cytosol)
   Genes: NZ_CP004372_1_2295820_2297709 or NZ_CP004372_1_3503042_3505219
   KEGG R04749; MetaNetX MNXR97886

19. 3alpha,7alpha,24-trihydroxy-5beta-cholestanoyl-CoA:NAD+ oxidoreductase, EC 1.1.1.35
   NAD + 3alpha,7alpha,24-Trihydroxy-5beta-cholestanoyl-CoA <=> H+ + NADH + 3alpha,7alpha-Dihydroxy-5beta-24-oxocholestanoyl-CoA  (cytosol)
   Genes: NZ_CP004372_1_2295859_2297715 or NZ_CP004372_1_3503063_3505222
   KEGG R04810; MetaNetX MNXR109134

20. 3alpha,7alpha,12alpha,24-tetrahydroxy-5beta-cholestanoyl-CoA:NAD+ oxidoreductase, EC 1.1.1.35
   NAD + 3alpha,7alpha,12alpha,24-Tetrahydroxy-5beta-cholestanoyl-CoA <=> H+ + NADH + 3alpha,7alpha,12alpha-Trihydroxy-5beta-24-oxocholestanoyl-CoA  (cytosol)
   Genes: NZ_CP004372_1_2295859_2297715 or NZ_CP004372_1_3503063_3505222
   KEGG R04812; MetaNetX MNXR109136

21. 3alpha,7alpha,12alpha,24-tetrahydroxy-5beta-cholestanoyl-CoA:NAD+ oxidoreductase, EC 1.1.1.35
   NAD + (24R,25R)-3alpha,7alpha,12alpha,24-Tetrahydroxy-5beta-cholestan-26- oyl-CoA <=> H+ + NADH + 3alpha,7alpha,12alpha-Trihydroxy-5beta-24-oxocholestanoyl-CoA  (cytosol)
   Genes: NZ_CP004372_1_2295859_2297715 or NZ_CP004372_1_3503063_3505222

22. (3S)-3-Hydroxyacyl-CoA:NAD+ oxidoreductase, EC 1.1.1.35
   NAD + (Hydroxymethylphenyl)succinyl-CoA <=> H+ + NADH + Benzoylsuccinyl-CoA  (cytosol)
   Genes: NZ_CP004372_1_2295859_2297715 or NZ_CP004372_1_3503063_3505222
   KEGG R05575; MetaNetX MNXR109693

23. cis-2-Methyl-5-isopropylhexa-2,5-dienoyl-CoA hydro-lyase, EC 4.2.1.17
   H2O + cis-2-Methyl-5-isopropylhexa-2,5-dienoyl-CoA <=> 3-Hydroxy-2,6-dimethyl-5-methylene-heptanoyl-CoA  (cytosol)
   Genes: NZ_CP004372_1_2295820_2297709 or NZ_CP004372_1_3503042_3505219
   KEGG R06411; MetaNetX MNXR110228

24. trans-2-Methyl-5-isopropylhexa-2,5-dienoyl-CoA hydro-lyase, EC 4.2.1.17
   H2O + trans-2-Methyl-5-isopropylhexa-2,5-dienoyl-CoA <=> 3-Hydroxy-2,6-dimethyl-5-methylene-heptanoyl-CoA  (cytosol)
   Genes: NZ_CP004372_1_2295820_2297709 or NZ_CP004372_1_3503042_3505219
   KEGG R06412; MetaNetX MNXR110229

25. (S)-3-hydroxyacyl-CoA:NAD+ oxidoreductase, EC 1.1.1.35
   H+ + NADH + 3-Oxoadipyl-CoA => NAD + (3S)-3-Hydroxyadipyl-CoA  (cytosol)
   Genes: NZ_CP004372_1_2295859_2297715 or NZ_CP004372_1_3503063_3505222
   KEGG R06941; MetaNetX MNXR100555

26. (3S)-3-hydroxyacyl-CoA hydro-lyase, EC 4.2.1.17
   H2O + 5-Carboxy-2-pentenoyl-CoA <=> H+ + (3S)-3-Hydroxyadipyl-CoA  (cytosol)
   Genes: NZ_CP004372_1_2295820_2297709 or NZ_CP004372_1_3503042_3505219
   MetaNetX MNXR110666

27. (3S)-3-Hydroxyacyl-CoA:NAD+ oxidoreductase, EC 1.1.1.35
   NAD + (S)-3-Hydroxyacyl-CoA <=> H+ + NADH + 3-Oxoacyl-CoA  (cytosol)
   Genes: NZ_CP004372_1_2295859_2297715 or NZ_CP004372_1_3503063_3505222
   KEGG R01778; MetaNetX MNXR100551

28. (3S)-3-Hydroxyacyl-CoA hydro-lyase, EC 4.2.1.17
   (S)-3-Hydroxyacyl-CoA <=> H2O + trans-2-Enoyl-CoA  (cytosol)
   Genes: NZ_CP004372_1_2295820_2297709 or NZ_CP004372_1_3503042_3505219
   KEGG R02685; MetaNetX MNXR107667

29. (3R)-3-Hydroxyacyl-CoA hydro-lyase, EC 4.2.1.17
   (R)-3-Hydroxyacyl-CoA <=> H2O + cis-2,3-Dehydroacyl-CoA  (cytosol)
   Genes: NZ_CP004372_1_2295820_2297709 or NZ_CP004372_1_3503042_3505219
   KEGG R03224; MetaNetX MNXR108030

30. (S)-3-Hydroxytetradecanoyl-CoA:NAD+ oxidoreductase, EC 1.1.1.35
   H+ + NADH + 3-Oxotetradecanoyl-CoA => NAD + (S)-3-Hydroxytetradecanoyl-CoA  (cytosol)
   Genes: NZ_CP004372_1_2295859_2297715 or NZ_CP004372_1_3503063_3505222
   KEGG R04739; MetaNetX MNXR100547

31. (S)-3-Hydroxytetradecanoyl-CoA hydro-lyase, EC 4.2.1.17
   (S)-3-Hydroxytetradecanoyl-CoA <=> H2O + (2E)-Tetradecenoyl-CoA  (cytosol)
   Genes: NZ_CP004372_1_2295820_2297709 or NZ_CP004372_1_3503042_3505219
   KEGG R04740; MetaNetX MNXR97891

32. rxn07679, EC 4.2.1.17
   3-Hydroxy-OPC8-CoA <=> H2O + trans-2-Enoyl-OPC8-CoA  (cytosol)
   Genes: NZ_CP004372_1_2295820_2297709 or NZ_CP004372_1_3503042_3505219
   KEGG R07889; MetaNetX MNXR111472

33. rxn07680, EC 1.1.1.35
   NAD + 3-Hydroxy-OPC8-CoA <=> H+ + NADH + 3-Oxo-OPC8-CoA  (cytosol)
   Genes: NZ_CP004372_1_2295859_2297715 or NZ_CP004372_1_3503063_3505222
   KEGG R07890; MetaNetX MNXR111473

34. rxn07683, EC 4.2.1.17
   3-Hydroxy-OPC6-CoA <=> H2O + trans-2-Enoyl-OPC6-CoA  (cytosol)
   Genes: NZ_CP004372_1_2295820_2297709 or NZ_CP004372_1_3503042_3505219
   KEGG R07893; MetaNetX MNXR111476

35. rxn07684, EC 1.1.1.35
   NAD + 3-Hydroxy-OPC6-CoA <=> H+ + NADH + 3-Oxo-OPC6-CoA  (cytosol)
   Genes: NZ_CP004372_1_2295859_2297715 or NZ_CP004372_1_3503063_3505222
   KEGG R07894; MetaNetX MNXR111477

36. rxn07687, EC 4.2.1.17
   3-Hydroxy-OPC4-CoA <=> H2O + trans-2-Enoyl-OPC4-CoA  (cytosol)
   Genes: NZ_CP004372_1_2295820_2297709 or NZ_CP004372_1_3503042_3505219
   KEGG R07897; MetaNetX MNXR111480

37. rxn07688, EC 1.1.1.35
   NAD + 3-Hydroxy-OPC4-CoA <=> H+ + NADH + 3-Oxo-OPC4-CoA  (cytosol)
   Genes: NZ_CP004372_1_2295859_2297715 or NZ_CP004372_1_3503063_3505222
   KEGG R07898; MetaNetX MNXR111481

38. 3-hydroxy-5-methylhex-4-enoyl-CoA hydro-lyase, EC 4.2.1.17
   H2O + (2E)-5-Methylhexa-2,4-dienoyl-CoA <=> 3-Hydroxy-5-methylhex-4-enoyl-CoA  (cytosol)
   Genes: NZ_CP004372_1_2295820_2297709 or NZ_CP004372_1_3503042_3505219
   KEGG R08093; MetaNetX MNXR111672

39. 3-hydroxy-5-methylhex-4-enoyl-CoA:NAD+ oxidoreductase, EC 1.1.1.35
   NAD + 3-Hydroxy-5-methylhex-4-enoyl-CoA <=> H+ + NADH + 5-Methyl-3-oxo-4-hexenoyl-CoA  (cytosol)
   Genes: NZ_CP004372_1_2295859_2297715 or NZ_CP004372_1_3503063_3505222
   KEGG R08094; MetaNetX MNXR111673

40. 3-hydroxyacyl-CoA dehydratase (3-hydroxyoctadecanoyl-CoA), EC 4.2.1.17
   (S)-3-Hydroxyoctadecanoyl-CoA <=> H2O + (2E)-Octadecenoyl-CoA  (cytosol)
   Genes: NZ_CP004372_1_2295820_2297709 or NZ_CP004372_1_3503042_3505219

41. 3-hydroxyacyl-CoA dehydrogenase (3-oxooctadecanoyl-CoA), EC 1.1.1.35
   NAD + (S)-3-Hydroxyoctadecanoyl-CoA => H+ + NADH + 3-Oxostearoyl-CoA  (cytosol)
   Genes: NZ_CP004372_1_2295859_2297715 or NZ_CP004372_1_3503063_3505222

42. Enoyl-CoA hydratase, EC 4.2.1.17
   H2O + H+ + Methacrylyl-CoA <=> 3-Hydroxyisobutyryl-CoA  (cytosol)
   Genes: NZ_CP004372_1_2295820_2297709 or NZ_CP004372_1_3503042_3505219

43. 3-Hydroxy-2-methylpropanoate:NAD+ oxidoreductase, EC 1.1.1.35
   NAD + (2R)-3-hydroxy-2-methylpropanoate <=> H+ + NADH + (2S)-2-methyl-3-oxopropanoate  (cytosol)
   Genes: NZ_CP004372_1_2295859_2297715 or NZ_CP004372_1_3503063_3505222

Genes: NZ_CP004372_1_2277660_2278862, NZ_CP004372_1_2295859_2297715, NZ_CP004372_1_3503063_3505222, NZ_CP004372_1_2295820_2297709, NZ_CP004372_1_3503042_3505219

Subsystem: phenylacetate degradation I (aerobic)